# Nitrogen cycle - Shewanella psychropiezotolerans
KEGG pathway spsh01310
Organism: Shewanella psychropiezotolerans (Prokaryotes > Bacteria > other Gammaproteobacteria > Shewanella)
Derived from the reference map by orthology, which does not show that the pathway is active here.
Only part of this genome's gene assignments is listed here.
Class: Pathway map

Dissimilatory nitrate reduction, nitrate => ammonia (module M00530, complete in this genome):
1. Nitrate => Nitrite. Nitrite + Acceptor + H2O <=> Nitrate + Reduced acceptor (R00798, EC 1.7.99.-). Catalysed by nitrate reductase / nitrite oxidoreductase, beta subunit: narH (FM037_02420); nitrate reductase gamma subunit: narI (FM037_02430); nitrate reductase (cytochrome): napA (FM037_04010), napA (FM037_15865); nitrate reductase (cytochrome), electron transfer subunit: FM037_15860. Alternatively: Nitrate + Hydroquinone <=> Nitrite + Quinone + H2O (R09497, EC 1.7.5.1). Catalysed by nitrate reductase / nitrite oxidoreductase, beta subunit: narH; nitrate reductase gamma subunit: narI. Alternatively: 2 Ferrocytochrome + Nitrate <=> 2 Ferricytochrome + Nitrite + H2O (R03071, EC 1.9.6.1). Catalysed by nitrate reductase (cytochrome): napA.
2. Nitrite => Ammonia. Ammonia + 3 NAD+ + 2 H2O <=> Nitrite + 3 NADH + 3 H+ (R00787, EC 1.7.1.15). Catalysed by nitrite reductase (NADH) large subunit: nirB (FM037_17600); nitrite reductase (NADH) small subunit: nirD (FM037_17595). Alternatively: Ammonia + 2 H2O + 6 Ferricytochrome c <=> Nitrite + 6 Ferrocytochrome c + 6 H+ (R05712, EC 1.7.2.2). Catalysed by nitrite reductase (cytochrome c-552): nrfA (FM037_05555), FM037_07170.

Further reactions:
Nitrate => Nitrite. Nitrite + H2O + 2 Oxidized ferredoxin <=> Nitrate + 2 Reduced ferredoxin (R00791, EC 1.7.7.2). Catalysed by ferredoxin-nitrate reductase: FM037_02540.

Modules complete in this genome:
Dissimilatory nitrate reduction, nitrate => ammonia (M00530)
